One subsystem of AGORA2 Coprobacillus sp 3 3 56FAA, a genome-scale metabolic model of Coprobacillus sp 3 3 56FAA, version 2.01: 14 reactions and 26 genes.

1. Hexosaminidase, EC 3.2.1.52
   N,N-diacetylchitobiose + Water ⇌ 2 N-acetyl-D-glucosamine  (cytosol)
   Genes: HMPREF1021_RS15010 or HMPREF1021_RS04535 or HMPREF1021_RS15090 or HMPREF1021_RS04530 or HMPREF1021_RS11580 or HMPREF1021_RS14870 or HMPREF1021_RS04560 or HMPREF1021_RS13920

2. UDP-N-Acetylglucosamine Diphosphorylase, EC 2.7.7.23
   N-Acetyl-D-glucosamine 1-phosphate + proton + UTP → Diphosphate + UDP-N-acetyl-alpha-D-glucosamine(2-)  (cytosol)
   Genes: HMPREF1021_RS00170 and HMPREF1021_RS00170

3. UDP-N-acetylglucosamine 2-epimerase, EC 5.1.3.14
   UDP-N-acetyl-alpha-D-glucosamine(2-) ⇌ UDP-N-acetyl-D-mannosamine  (cytosol)
   Genes: HMPREF1021_RS03590

4. beta-1,4-N-acetylmannosaminyltransferase, EC 2.4.1.187
   UDP-N-acetyl-D-mannosamine + Undecaprenyl diphospho N-acetyl-glucosamine ⇌ N-Acetyl-beta-D-mannosaminyl-1,4-N-acetyl-D- glucosaminyldiphosphoundecaprenol + proton + UDP  (cytosol)

5. UDP-N-acetyl-D-glucosamine 2-epimerase (Hydrolysis), EC 3.2.1.183, 5.1.3.14, 5.1.3.7
   Water + UDP-N-acetyl-alpha-D-glucosamine(2-) ⇌ N-acetyl-D-mannosamine + proton + UDP  (cytosol)
   Genes: HMPREF1021_RS03590

6. N-acetylneuraminate synthase, EC 2.5.1.56, 4.1.3.19
   N-acetyl-D-mannosamine + Water + Phosphoenolpyruvate → N-acetylneuraminate + hydrogenphosphate  (cytosol)
   Genes: HMPREF1021_RS06275

7. CMP Sialic Acid Synthase, EC 2.7.7.43
   N-acetylneuraminate + CTP → CMP-N-acetyl-beta-neuraminate(2-) + Diphosphate  (cytosol)
   Genes: HMPREF1021_RS06270

8. N-Acetyl-D-Mannosamine Kinase, EC 2.7.1.60
   N-acetyl-D-mannosamine + ATP → N-acetyl-D-mannosamine 6-phosphate(2-) + ADP + proton  (cytosol)
   Genes: HMPREF1021_RS16090

9. N-acetylmannosamine 6-phosphate epimerase, EC 5.1.3.9
   N-acetyl-D-mannosamine 6-phosphate(2-) ⇌ N-acetyl-D-glucosamine 6-phosphate(2-)  (cytosol)
   Genes: HMPREF1021_RS06070 or HMPREF1021_RS12375

10. N-Acetylglucosamine-6-Phosphate Deacetylase, EC 3.5.1.25
   N-acetyl-D-glucosamine 6-phosphate(2-) + Water → Acetate + D-Glucosamine 6-phosphate  (cytosol)
   Genes: HMPREF1021_RS16240

11. Glucosamine-6-Phosphate Deaminase, EC 3.5.99.6
   D-Glucosamine 6-phosphate + Water → D-Fructose 6-phosphate + Ammonium  (cytosol)
   Genes: HMPREF1021_RS09780 or HMPREF1021_RS11345 or HMPREF1021_RS12450 or HMPREF1021_RS16700

12. Glutamine-Fructose-6-Phosphate Transaminase, EC 2.6.1.16
   D-Fructose 6-phosphate + L-glutamine → D-Glucosamine 6-phosphate + L-glutamate  (cytosol)
   Genes: HMPREF1021_RS16210 or HMPREF1021_RS04375

13. UDP-N-Acetylglucosamine 4-Epimerase, EC 5.1.3.7
   UDP-N-acetyl-alpha-D-glucosamine(2-) ⇌ UDP-N-acetyl-D-galactosamine(2-)  (cytosol)
   Genes: HMPREF1021_RS05225 or HMPREF1021_RS05610 or HMPREF1021_RS19660

14. UDP-N-acetylglucosamine 1-carboxyvinyltransferase (EC 2.5.1.7)
   Phosphoenolpyruvate + UDP-N-acetyl-alpha-D-glucosamine(2-) ⇌ hydrogenphosphate + UDP-N-acetyl-3-O-(1-carboxyvinyl)-D-glucosamine  (cytosol)
   Genes: HMPREF1021_RS00925

Subsystem: Aminosugar metabolism